Steroid biosynthesis in Scheffersomyces stipitis
Subsystem of Pichia stipitis (Fxe/biomodels), a genome-scale metabolic model of Scheffersomyces stipitis. It holds 32 reactions.

1. Farnesyl-diphosphate:farnesyl-diphosphate farnesyltransferase
   2 trans,trans-Farnesyl diphosphate => Diphosphate + Presqualene diphosphate  (cytosol)

2. Presqualene diphosphate:farnesyl-diphosphate farnesyltransferase
   H+ + NADPH + Presqualene diphosphate => Diphosphate + NADP+ + Squalene  (cytosol)

3. Squalene,hydrogen-donor:oxygen oxidoreductase (2,3-epoxidizing)
   H+ + NADPH + Oxygen + Squalene => H2O + NADP+ + (S)-2,3-Epoxysqualene  (cytosol)

4. (S)-2,3-Epoxysqualene mutase (cyclizing, lanosterol-forming)
   (S)-2,3-Epoxysqualene => Lanosterol  (cytosol)

5. Lanosterol,NADPH:oxygen oxidoreductase (14-methyl cleaving)
   3 H+ + 3 NADPH + 3 Oxygen + Lanosterol => 4 H2O + 3 NADP+ + Formate + 4,4-Dimethyl-5alpha-cholesta-8,14,24-trien-3beta-ol  (cytosol)

6. 4,4-dimethyl-5a-cholesta-8,24-dien-3b-ol:NADP+ D14-oxidoreductase
   H+ + NADPH + 4,4-Dimethyl-5alpha-cholesta-8,14,24-trien-3beta-ol => NADP+ + 14-Demethyllanosterol  (cytosol)

7. methylsterol monooxygenase
   3 H+ + 3 NADPH + 3 Oxygen + 14-Demethyllanosterol => 4 H2O + 3 NADP+ + 4alpha-Methylzymosterol-4-carboxylate  (cytosol)

8. sterol-4alpha-carboxylate 3-dehydrogenase (decarboxylating)
   NADP+ + 4alpha-Methylzymosterol-4-carboxylate => H+ + CO2 + NADPH + 3-Keto-4-methylzymosterol  (cytosol)

9. 4alpha-methylzymosterol:NADP+ 3-oxidoreductase
   H+ + NADPH + 3-Keto-4-methylzymosterol => NADP+ + 4alpha-Methylzymosterol  (cytosol)

10. Isomerases
   4alpha-Methylzymosterol <=> Zymosterol  (cytosol)

11. delta24-sterol reductase
   H+ + NADPH + Zymosterol <=> NADP+ + 5alpha-Cholest-8-en-3beta-ol  (cytosol)

12. 5alpha-Cholest-7-en-3beta-ol delta7-delta8-isomerase
   5alpha-Cholest-8-en-3beta-ol => 5alpha-Cholest-7-en-3beta-ol  (cytosol)

13. 5alpha-cholest-7-en-3beta-ol, NADH:oxygen 5-oxidoreductase
   NADH + H+ + Oxygen + 5alpha-Cholest-7-en-3beta-ol => 2 H2O + NAD+ + Cholesta-5,7-dien-3beta-ol  (cytosol)

14. Cholesterol:NAD+ delta7-oxidoreductase
   NADH + H+ + Cholesta-5,7-dien-3beta-ol => NAD+ + Cholesterol  (cytosol)

15. Acyl-CoA:cholesterol O-acyltransferase
   Acyl-CoA + Cholesterol <=> CoA + Cholesterol ester  (cytosol)

16. lanosterol delta24-reductase
   H+ + NADPH + 5alpha-Cholest-7-en-3beta-ol <=> NADP+ + 24,25-Dihydrolanosterol  (cytosol)

17. S-Adenosyl-L-methionine:zymosterol C-methyltransferase
   S-Adenosyl-L-methionine + Zymosterol => S-Adenosyl-L-homocysteine + Fecosterol  (cytosol)

18. Acyl-CoA:cholesterol O-acyltransferase
   0.167 Palmitoyl-CoA + 0.3415 (9Z)-Octadecenoyl-CoA + 0.293 (9Z,12Z)-Octadecadienoyl-CoA + 0.1265 (9Z,12Z,15Z)-Octadecatrienoyl-CoA + 0.0305 Stearoyl-CoA + Fecosterol => CoA + Fecosterol ester  (cytosol)

19. Steryl ester hydrolase
   H2O + Fecosterol ester => 0.1265 (9Z,12Z,15Z)-Octadecatrienoic acid + 0.167 Hexadecanoic acid + 0.0305 Octadecanoic acid + 0.3415 (9Z)-Octadecenoic acid + 0.293 (9Z,12Z)-Octadecadienoic acid + 1,2-Diacyl-sn-glycerol  (cytosol)

20. Isomerases
   Fecosterol => Episterol  (cytosol)

21. ERG3
   NADP+ + Episterol => H+ + NADPH + 5,7,24(28)-Ergostatrienol  (cytosol)

22. ERG5
   NADP+ + 5,7,24(28)-Ergostatrienol => H+ + NADPH + Ergosta-5,7,22,24(28)-tetraen-3beta-ol  (cytosol)

23. ERG4
   H+ + NADPH + Ergosta-5,7,22,24(28)-tetraen-3beta-ol => NADP+ + Ergosterol  (cytosol)

24. Acyl-CoA:cholesterol O-acyltransferase
   0.167 Palmitoyl-CoA + 0.3415 (9Z)-Octadecenoyl-CoA + 0.293 (9Z,12Z)-Octadecadienoyl-CoA + 0.1265 (9Z,12Z,15Z)-Octadecatrienoyl-CoA + 0.0305 Stearoyl-CoA + Ergosterol => CoA + Ergosterol ester  (cytosol)

25. Steryl ester hydrolase
   H2O + Ergosterol ester => 0.1265 (9Z,12Z,15Z)-Octadecatrienoic acid + 0.167 Hexadecanoic acid + 0.0305 Octadecanoic acid + 0.3415 (9Z)-Octadecenoic acid + 0.293 (9Z,12Z)-Octadecadienoic acid + 1,2-Diacyl-sn-glycerol  (cytosol)

26. Acyl-CoA:cholesterol O-acyltransferase
   0.167 Palmitoyl-CoA + 0.3415 (9Z)-Octadecenoyl-CoA + 0.293 (9Z,12Z)-Octadecadienoyl-CoA + 0.1265 (9Z,12Z,15Z)-Octadecatrienoyl-CoA + 0.0305 Stearoyl-CoA + Episterol => CoA + Episterol ester  (cytosol)

27. Steryl ester hydrolase
   H2O + Episterol ester => 0.1265 (9Z,12Z,15Z)-Octadecatrienoic acid + 0.167 Hexadecanoic acid + 0.0305 Octadecanoic acid + 0.3415 (9Z)-Octadecenoic acid + 0.293 (9Z,12Z)-Octadecadienoic acid + 1,2-Diacyl-sn-glycerol  (cytosol)

28. Acyl-CoA:cholesterol O-acyltransferase
   0.167 Palmitoyl-CoA + 0.3415 (9Z)-Octadecenoyl-CoA + 0.293 (9Z,12Z)-Octadecadienoyl-CoA + 0.1265 (9Z,12Z,15Z)-Octadecatrienoyl-CoA + 0.0305 Stearoyl-CoA + Zymosterol => CoA + Zymosterol ester  (cytosol)

29. Steryl ester hydrolase
   H2O + Zymosterol ester => 0.1265 (9Z,12Z,15Z)-Octadecatrienoic acid + 0.167 Hexadecanoic acid + 0.0305 Octadecanoic acid + 0.3415 (9Z)-Octadecenoic acid + 0.293 (9Z,12Z)-Octadecadienoic acid + 1,2-Diacyl-sn-glycerol  (cytosol)

30. delta8,24-Cholestadien-3beta-ol delta7-delta8-isomerase
   Zymosterol => 5alpha-Cholesta-7,24-dien-3beta-ol  (cytosol)

31. Acyl-CoA:cholesterol O-acyltransferase
   0.167 Palmitoyl-CoA + 0.3415 (9Z)-Octadecenoyl-CoA + 0.293 (9Z,12Z)-Octadecadienoyl-CoA + 0.1265 (9Z,12Z,15Z)-Octadecatrienoyl-CoA + 0.0305 Stearoyl-CoA + Lanosterol => CoA + Lanosterol ester  (cytosol)

32. Steryl ester hydrolase
   H2O + Lanosterol ester => 0.1265 (9Z,12Z,15Z)-Octadecatrienoic acid + 0.167 Hexadecanoic acid + 0.0305 Octadecanoic acid + 0.3415 (9Z)-Octadecenoic acid + 0.293 (9Z,12Z)-Octadecadienoic acid + 1,2-Diacyl-sn-glycerol  (cytosol)